Coenzyme A Biosynthesis; Branched Chain Amino Acid Biosynthesis in an organism or community that the file does not name
Subsystem of 2016_01_18_meoh_models (marichards/methanococcus), a genome-scale metabolic model of an organism or community that the file does not name. It holds 5 reactions and 2 genes.

reaction | equation | compartment | EC | gene rule | PMID
(R)-2,3-Dihydroxy-3-methylpentanoate:NADP+ oxidoreductase | NADP + 2,3-Dihydroxy-3-methylvalerate <=> H+ + NADPH + (R)-3-Hydroxy-3-methyl-2-oxopentanoate | cytosol | 1.1.1.86 | mmp0654 | -
(S)-2-Aceto-2-hydroxybutanoate:NADP+ oxidoreductase (isomerizing) | 2-Aceto-2-hydroxybutanoate <=> (R)-3-Hydroxy-3-methyl-2-oxopentanoate | cytosol | 1.1.1.86, 5.4.99.3 | mmp0654 | -
2,3-Dihydroxy-3-methylbutanoate:NADP+ oxidoreductase (isomerizing) | H+ + NADPH + ALCTT <=> NADP + 2,3-Dihydroxy-isovalerate | cytosol | 1.1.1.86 | mmp0654 | -
(R)-2,3-Dihydroxy-3-methylbutanoate:NADP+ oxidoreductase | NADP + 2,3-Dihydroxy-isovalerate <=> H+ + NADPH + 2-Oxo-3-hydroxyisovalerate | cytosol | 1.1.1.86 | mmp0654 | -
(R)-Pantoate:NADP+ 2-oxidoreductase | NADP + Pantoate <=> H+ + NADPH + 2-Dehydropantoate | cytosol | 1.1.1.169 | mmp0672 or mmp0654 | -